A KEGG organism pathway
Organism: Streptomyces sp. SAT1 (Prokaryotes > Bacteria > Actinomycetota > Streptomyces)
Projected from a reference pathway through KEGG orthologs, so not all of it need apply to this organism.

Reaction sequence 1:
(1) L-Aspartate => 4-Phospho-L-aspartate. ATP + L-Aspartate <=> ADP + 4-Phospho-L-aspartate (R00480, EC 2.7.2.4). Catalysed by aspartate kinase: A8713_16945.
(2) 4-Phospho-L-aspartate => L-Aspartate 4-semialdehyde. L-Aspartate 4-semialdehyde + Orthophosphate + NADP+ <=> 4-Phospho-L-aspartate + NADPH + H+ (R02291, EC 1.2.1.11). Catalysed by aspartate-semialdehyde dehydrogenase: A8713_10465, A8713_16950.
(3) L-Aspartate 4-semialdehyde => (2S,4S)-4-Hydroxy-2,3,4,5-tetrahydrodipicolinate. L-Aspartate 4-semialdehyde + Pyruvate <=> (2S,4S)-4-Hydroxy-2,3,4,5-tetrahydrodipicolinate + H2O (R10147, EC 4.3.3.7). Catalysed by 4-hydroxy-tetrahydrodipicolinate synthase: A8713_00805, A8713_07050, A8713_09840, A8713_23495, A8713_27745.
(4) (2S,4S)-4-Hydroxy-2,3,4,5-tetrahydrodipicolinate => 2,3,4,5-Tetrahydrodipicolinate. 2,3,4,5-Tetrahydrodipicolinate + NAD+ + H2O <=> (2S,4S)-4-Hydroxy-2,3,4,5-tetrahydrodipicolinate + NADH + H+ (R04198, EC 1.17.1.8). Catalysed by 4-hydroxy-tetrahydrodipicolinate reductase: A8713_23470. Alternatively: 2,3,4,5-Tetrahydrodipicolinate + NADP+ + H2O <=> (2S,4S)-4-Hydroxy-2,3,4,5-tetrahydrodipicolinate + NADPH + H+ (R04199, EC 1.17.1.8). Catalysed by 4-hydroxy-tetrahydrodipicolinate reductase: A8713_23470.
(5) 2,3,4,5-Tetrahydrodipicolinate => N-Succinyl-2-L-amino-6-oxoheptanedioate. Succinyl-CoA + 2,3,4,5-Tetrahydrodipicolinate + H2O <=> CoA + N-Succinyl-2-L-amino-6-oxoheptanedioate (R04365, EC 2.3.1.117). Catalysed by 2,3,4,5-tetrahydropyridine-2,6-dicarboxylate N-succinyltransferase: A8713_07060.
(6) N-Succinyl-2-L-amino-6-oxoheptanedioate <=> N-Succinyl-LL-2,6-diaminoheptanedioate. N-Succinyl-LL-2,6-diaminoheptanedioate + 2-Oxoglutarate <=> N-Succinyl-2-L-amino-6-oxoheptanedioate + L-Glutamate (R04475, EC 2.6.1.17). Catalysed by acetylornithine/N-succinyldiaminopimelate aminotransferase: A8713_05495; N-succinyldiaminopimelate aminotransferase: A8713_16730.
(7) N-Succinyl-LL-2,6-diaminoheptanedioate => LL-2,6-Diaminoheptanedioate. N-Succinyl-LL-2,6-diaminoheptanedioate + H2O <=> Succinate + LL-2,6-Diaminoheptanedioate (R02734, EC 3.5.1.18). Catalysed by succinyl-diaminopimelate desuccinylase: A8713_20645.
(8) LL-2,6-Diaminoheptanedioate <=> meso-2,6-Diaminoheptanedioate (R02735, EC 5.1.1.7). Catalysed by diaminopimelate epimerase: A8713_23750.
(9) meso-2,6-Diaminoheptanedioate => L-Lysine. meso-2,6-Diaminoheptanedioate <=> L-Lysine + CO2 (R00451, EC 4.1.1.20). Catalysed by diaminopimelate decarboxylase: A8713_01210, A8713_21550, A8713_31445.

Reaction sequence 2 (genes listed for only part of it):
(1) L-2-Aminoadipate => LysW-gamma-L-alpha-aminoadipate. L-2-Aminoadipate + alpha-Aminoadipate carrier protein LysW + ATP <=> LysW-gamma-L-alpha-aminoadipate + ADP + Orthophosphate (R09775, EC 6.3.2.43). Catalysed by [lysine-biosynthesis-protein LysW]---L-2-aminoadipate ligase: A8713_31065.
(2) LysW-gamma-L-alpha-aminoadipate => LysW-gamma-L-alpha-aminoadipyl 6-phosphate. LysW-gamma-L-alpha-aminoadipate + ATP <=> LysW-gamma-L-alpha-aminoadipyl 6-phosphate + ADP (R09776, EC 2.7.2.17). Catalysed by [amino group carrier protein]-L-2-aminoadipate/L-glutamate 6-kinase: A8713_31075.
(3) LysW-gamma-L-alpha-aminoadipyl 6-phosphate => LysW-gamma-L-alpha-aminoadipate 6-semialdehyde. LysW-gamma-L-alpha-aminoadipyl 6-phosphate + NADPH + H+ <=> LysW-gamma-L-alpha-aminoadipate 6-semialdehyde + NADP+ + Orthophosphate (R09777, EC 1.2.1.103). Catalysed by [amino group carrier protein]-6-phospho-L-2-aminoadipate/5-phospho-L-glutamate reductase: A8713_31070.
(4) LysW-gamma-L-alpha-aminoadipate 6-semialdehyde => LysW-gamma-L-lysine. Reaction R09778. No gene is listed for this step.
(5) LysW-gamma-L-lysine => L-Lysine. Reaction R09779. No gene is listed for this step.

Further reactions:
* meso-2,6-Diaminoheptanedioate => UDP-N-acetylmuramoyl-L-alanyl-gamma-D-glutamyl-meso-2,6-diaminopimelate. ATP + UDP-N-acetylmuramoyl-L-alanyl-D-glutamate + meso-2,6-Diaminoheptanedioate <=> ADP + Orthophosphate + UDP-N-acetylmuramoyl-L-alanyl-gamma-D-glutamyl-meso-2,6-diaminopimelate (R02788, EC 6.3.2.13). Catalysed by UDP-N-acetylmuramoyl-L-alanyl-D-glutamate--2,6-diaminopimelate ligase: A8713_07870.
* UDP-N-acetylmuramoyl-L-alanyl-gamma-D-glutamyl-meso-2,6-diaminopimelate => UDP-N-acetylmuramoyl-L-alanyl-D-glutamyl-6-carboxy-L-lysyl-D-alanyl-D-alanine. ATP + UDP-N-acetylmuramoyl-L-alanyl-gamma-D-glutamyl-meso-2,6-diaminopimelate + D-Alanyl-D-alanine <=> ADP + Orthophosphate + UDP-N-acetylmuramoyl-L-alanyl-D-glutamyl-6-carboxy-L-lysyl-D-alanyl-D-alanine (R04617, EC 6.3.2.10). Catalysed by UDP-N-acetylmuramoyl-tripeptide--D-alanyl-D-alanine ligase: A8713_07865.
* L-Homoserine <=> L-Aspartate 4-semialdehyde. L-Homoserine + NAD+ <=> L-Aspartate 4-semialdehyde + NADH + H+ (R01773, EC 1.1.1.3). Catalysed by homoserine dehydrogenase: A8713_21555.
* L-Homoserine <=> L-Aspartate 4-semialdehyde. L-Homoserine + NADP+ <=> L-Aspartate 4-semialdehyde + NADPH + H+ (R01775, EC 1.1.1.3). Catalysed by homoserine dehydrogenase: A8713_21555.

Compounds on the reference map, across all species:
Acetyl-CoA; 2-Oxoglutarate; L-Lysine; L-Aspartate; L-Homoserine; 2-Oxoadipate; L-Aspartate 4-semialdehyde; N6-(L-1,3-Dicarboxypropyl)-L-lysine; LL-2,6-Diaminoheptanedioate; meso-2,6-Diaminoheptanedioate; L-2-Aminoadipate; (R)-2-Hydroxybutane-1,2,4-tricarboxylate; 4-Phospho-L-aspartate; L-2-Amino-6-oxoheptanedioate; 2,3,4,5-Tetrahydrodipicolinate; (Z)-But-1-ene-1,2,4-tricarboxylate; L-2-Aminoadipate 6-semialdehyde; N6-Acetyl-LL-2,6-diaminoheptanedioate; N-Succinyl-LL-2,6-diaminoheptanedioate; N-Succinyl-2-L-amino-6-oxoheptanedioate; UDP-N-acetylmuramoyl-L-alanyl-gamma-D-glutamyl-meso-2,6-diaminopimelate; UDP-N-acetylmuramoyl-L-alanyl-D-glutamyl-6-carboxy-L-lysyl-D-alanyl-D-alanine; alpha-Aminoadipoyl-S-acyl enzyme; N-Acetyl-L-2-amino-6-oxopimelate; L-2-Aminoadipate adenylate; Homoisocitrate; L-Pyrrolysine; LysW-gamma-L-alpha-aminoadipate; LysW-gamma-L-alpha-aminoadipyl 6-phosphate; LysW-gamma-L-alpha-aminoadipate 6-semialdehyde; LysW-gamma-L-lysine; (2S,4S)-4-Hydroxy-2,3,4,5-tetrahydrodipicolinate; (2R,3R)-3-Methylornithine; (2R,3R)-3-Methylornithinyl-N6-lysine; (2R,3R)-3-Methylglutamyl-5-semialdehyde-N6-lysine

Name of this pathway: Lysine biosynthesis - Streptomyces sp. SAT1
KEGG pathway strt00300
Class: Metabolism > Amino acid metabolism

Modules complete in this genome:
* Lysine biosynthesis, succinyl-DAP pathway, aspartate => lysine (M00016)

Related pathways:
* Glycolysis / Gluconeogenesis; Citrate cycle (TCA cycle); Alanine, aspartate and glutamate metabolism; Glycine, serine and threonine metabolism; Lysine degradation; Peptidoglycan biosynthesis; Pyruvate metabolism
